One subsystem of OptFlux repository model iJN678, a genome-scale metabolic model of Synechocystis sp. PCC 6803: 19 reactions and 18 genes.

- ATP + H+ + Sulfate -> Diphosphate + Adenosine 5'-phosphosulfate in the cytosplasm. sulfate adenylyltransferase (EC 2.7.7.4), encoded by slr1165.
- ATP + Adenosine 5'-phosphosulfate -> ADP + H+ + 3'-Phosphoadenylyl sulfate in the cytosplasm. adenylyl-sulfate kinase (EC 2.7.1.25), encoded by slr0676.
- 3'-Phosphoadenylyl sulfate + Reduced thioredoxin -> 2 H+ + Adenosine 3',5'-bisphosphate + Sulfite + Oxidized thioredoxin in the cytosplasm. phosphoadenylyl-sulfate reductase (thioredoxin) (EC 1.8.4.8), encoded by slr1791.
- H2O + Adenosine 3',5'-bisphosphate -> Phosphate + AMP in the cytosplasm. 3',5'-bisphosphate nucleotidase (EC 1.3.3.7), encoded by sll0895.
- 8 H+ + 6 Reduced ferredoxin + Sulfite -> 3 H2O + 6 Oxidized ferredoxin + Hydrogen sulfide in the cytosplasm. ferredoxin-sulfite reductase (EC 1.8.7.1), encoded by slr0963.
- O-Acetyl-L-serine + Hydrogen sulfide -> H+ + Acetate + L-Cysteine in the cytosplasm. cysteine synthase (EC 2.5.1.47), encoded by slr1842 or sll0712.
- 2-Oxoglutarate + L-Cysteine <-> L-Glutamate + Mercaptopyruvate in the cytosplasm. cysteine transaminase (EC 2.6.1.1), encoded by sll0402.
- ATP + L-Cysteine + tRNA(Cys) -> Diphosphate + AMP + L-Cysteinyl-tRNA(Cys) in the cytosplasm. Cysteinyl-tRNA synthetase (EC 6.1.1.16), encoded by slr0958.
- Hydrogen sulfide + O Acetyl L homoserine -> H+ + Acetate + L-Homocysteine in the cytosplasm. O-Acetyl-L-homoserine acetate-lyase (adding methanethiol) (EC 2.5.1.49), no gene assigned.
- L-Homocysteine + 5-Methyltetrahydrofolate -> H+ + 5,6,7,8-Tetrahydrofolate + L-Methionine in the cytosplasm. methionine synthase irreversible (EC 2.1.1.13), encoded by slr0212.
- ATP + H2O + L-Methionine -> Diphosphate + Phosphate + S-Adenosyl-L-methionine in the cytosplasm. methionine adenosyltransferase (EC 2.5.1.6), encoded by sll0927.
- S-Adenosyl-L-methionine + DNA -> H+ + S-Adenosyl-L-homocysteine + DNA 5-methylcytosine in the cytosplasm. DNA (cytosine-5-)-methyltransferase (EC 2.1.1.37), encoded by slr0214.
- H2O + S-Adenosyl-L-homocysteine -> Adenosine + L-Homocysteine in the cytosplasm. adenosylhomocysteinase (EC 3.3.1.1), encoded by sll1234.
- ATP + L-Methionine + tRNA(Met) -> Diphosphate + AMP + L-Methionyl-tRNA (Met) in the cytosplasm. Methionyl-tRNA synthetase (EC 6.1.1.10), encoded by slr0649.
- 10-Formyltetrahydrofolate + L-Methionyl-tRNA (Met) -> H+ + 5,6,7,8-Tetrahydrofolate + N-Formylmethionyl-tRNA in the cytosplasm. Methionyl-tRNA formyltransferase (EC 2.1.2.9), encoded by slr0070.
- Acetyl-CoA + L-Serine -> CoA + O-Acetyl-L-serine in the cytosplasm. serine O-acetyltransferase, irreversible (EC 2.3.1.30), encoded by slr1348.
- Acetyl-CoA + L-Homoserine -> CoA + O Acetyl L homoserine in the cytosplasm. homoserine O-trans-acetylase (EC 2.3.1.31), no gene assigned.
- Phosphate + 5-Methylthioadenosine -> Adenine + 5-Methylthio-5-deoxy-D-ribose 1-phosphate in the cytosplasm. 5'-methylthioadenosine phosphorylase (EC 2.4.2.28), encoded by sll0135.
- 5-Methylthio-5-deoxy-D-ribose 1-phosphate -> 5-Methylthio-5-deoxy-D-ribulose 1-phosphate in the cytosplasm. 5-methylthioribose-1-phosphate isomerase (EC 5.3.1.23), encoded by slr1938.

Genes: slr0676, sll1234, slr1842, sll0712, sll0402, slr0958, slr0070, sll0927, slr0212, slr0649, slr1791, slr1165, slr1348, slr0963, sll0895, slr0214, sll0135, slr1938

Subsystem: Sulfur Cysteine and methionine metabolism